ModelinRefCondition_dgdg180_c (bgoli/cbmpy-dev): Methylglyoxal Metabolism
Organism: an organism or community that the file does not name
3 reactions.
The model file names no subsystems; reactions are grouped by the subsystem or pathway that their identifiers have in BiGG, VMH, KEGG or MetaCyc, so a group may be only a fragment of its pathway.

reaction | equation | compartment | EC | gene rule | PMID
methylglyoxal synthase | Dihydroxyacetone phosphate → Phosphate + Methylglyoxal | cytosol | 4.2.3.3 | - | -
lactoylglutathione lyase | Reduced glutathione + Methylglyoxal ⇌ (R)-S-Lactoylglutathione | cytosol | 4.4.1.5 | - | -
hydroxyacylglutathione hydrolase | H2O + (R)-S-Lactoylglutathione → H+ + Reduced glutathione + D-Lactate | cytosol | 3.1.2.6 | - | -